Biosynthesis of cofactors - Aristaeella hokkaidonensis
KEGG pathway ahc01240
Organism: Aristaeella hokkaidonensis (Prokaryotes > Bacteria > Clostridia > Aristaeella)
Derived from the reference map by orthology, which does not show that the pathway is active here.
Only part of this genome's gene assignments is listed here.
Class: Pathway map

[De novo pyrimidine biosynthesis, glutamine (+ PRPP) => UMP (module M00051, complete in this genome)]
1. L-Glutamine => Carbamoyl phosphate. 2 ATP + L-Glutamine + HCO3- + H2O <=> 2 ADP + Orthophosphate + L-Glutamate + Carbamoyl phosphate (R00575, EC 6.3.5.5). Catalysed by carbamoyl-phosphate synthase large subunit: carB (JYE49_00755), carB (JYE49_07055), carB (JYE49_12200); carbamoyl-phosphate synthase small subunit: carA (JYE49_00760), JYE49_07050.
2. Carbamoyl phosphate => N-Carbamoyl-L-aspartate. Carbamoyl phosphate + L-Aspartate <=> Orthophosphate + N-Carbamoyl-L-aspartate (R01397, EC 2.1.3.2). Catalysed by aspartate carbamoyltransferase catalytic subunit: pyrB (JYE49_12175); aspartate carbamoyltransferase regulatory subunit: JYE49_12170.
3. N-Carbamoyl-L-aspartate => (S)-Dihydroorotate. (S)-Dihydroorotate + H2O <=> N-Carbamoyl-L-aspartate (R01993, EC 3.5.2.3). Catalysed by dihydroorotase: JYE49_12205.
4. (S)-Dihydroorotate => Orotate. (S)-Dihydroorotate + NAD+ <=> Orotate + H+ + NADH (R01869, EC 1.3.1.14). Catalysed by dihydroorotate dehydrogenase electron transfer subunit: JYE49_12195; dihydroorotate dehydrogenase (NAD+) catalytic subunit: JYE49_12190.
5. Orotate + 5-Phospho-alpha-D-ribose 1-diphosphate => Orotidine 5'-phosphate. Orotidine 5'-phosphate + Diphosphate <=> Orotate + 5-Phospho-alpha-D-ribose 1-diphosphate (R01870, EC 2.4.2.10). Catalysed by orotate phosphoribosyltransferase: JYE49_00450, pyrE (JYE49_11510), JYE49_12180.
6. Orotidine 5'-phosphate => UMP. Orotidine 5'-phosphate <=> UMP + CO2 (R00965, EC 4.1.1.23). Catalysed by orotidine-5'-phosphate decarboxylase: pyrF (JYE49_12185).

[C1-unit interconversion, prokaryotes (module M00140, complete in this genome)]
1. Tetrahydrofolate => 5,10-Methylenetetrahydrofolate. 5,10-Methylenetetrahydrofolate + Glycine + H2O <=> Tetrahydrofolate + L-Serine (R00945, EC 2.1.2.1). Catalysed by glycine hydroxymethyltransferase: JYE49_13880.
2. 5,10-Methylenetetrahydrofolate <=> 5,10-Methenyltetrahydrofolate. 5,10-Methylenetetrahydrofolate + NADP+ <=> 5,10-Methenyltetrahydrofolate + NADPH (R01220, EC 1.5.1.5). Catalysed by methylenetetrahydrofolate dehydrogenase (NADP+) / methenyltetrahydrofolate cyclohydrolase: folD (JYE49_05970).
3. 5,10-Methenyltetrahydrofolate <=> 10-Formyltetrahydrofolate. 5,10-Methenyltetrahydrofolate + H2O <=> 10-Formyltetrahydrofolate + H+ (R01655, EC 3.5.4.9). Catalysed by methylenetetrahydrofolate dehydrogenase (NADP+) / methenyltetrahydrofolate cyclohydrolase: folD.
4. 10-Formyltetrahydrofolate => Tetrahydrofolate. Tetrahydrofolate + Formate + ATP <=> ADP + Orthophosphate + 10-Formyltetrahydrofolate (R00943, EC 6.3.4.3). Catalysed by formate--tetrahydrofolate ligase: JYE49_12125.

[Cobalamin biosynthesis, anaerobic, uroporphyrinogen III => sirohydrochlorin => cobyrinate a,c-diamide (module M00924, partly present)]
1. Uroporphyrinogen III => Precorrin 2. Reaction R03194.
2. Precorrin 2 => Sirohydrochlorin. Reaction R03947.
3. Sirohydrochlorin => Cobalt-sirohydrochlorin. Sirohydrochlorin + Cobalt ion <=> Cobalt-sirohydrochlorin + 2 H+ (R05807, EC 4.99.1.3). Catalysed by sirohydrochlorin cobaltochelatase: JYE49_14690.
4. Cobalt-sirohydrochlorin => Cobalt-factor III. Reaction R05808.
5. Cobalt-factor III => Cobalt-precorrin 4. S-Adenosyl-L-methionine + Cobalt-factor III + Reduced acceptor <=> S-Adenosyl-L-homocysteine + Cobalt-precorrin 4 + Acceptor (R11580, EC 2.1.1.272). Catalysed by precorrin-3B C17-methyltransferase / cobalt-factor III methyltransferase: cobJ (JYE49_14675).
6. Cobalt-precorrin 4 => Cobalt-precorrin 5A. Cobalt-precorrin 4 + S-Adenosyl-L-methionine <=> Cobalt-precorrin 5A + S-Adenosyl-L-homocysteine (R05810, EC 2.1.1.271). Catalysed by precorrin-4/cobalt-precorrin-4 C11-methyltransferase: cobM (JYE49_14655).
7. Cobalt-precorrin 5A => Cobalt-precorrin 5B. Cobalt-precorrin 5A + H2O <=> Cobalt-precorrin 5B + Acetaldehyde (R07772, EC 3.7.1.12). Catalysed by cobalt-precorrin 5A hydrolase: JYE49_14650.
8. Cobalt-precorrin 5B => Cobalt-precorrin 6. Cobalt-precorrin 5B + S-Adenosyl-L-methionine <=> Cobalt-precorrin 6 + S-Adenosyl-L-homocysteine (R07773, EC 2.1.1.195). Catalysed by cobalt-precorrin-5B (C1)-methyltransferase: cbiD (JYE49_14645).
9. Cobalt-precorrin 6 => Cobalt-dihydro-precorrin 6. Cobalt-precorrin 6 + NADH + H+ <=> Cobalt-dihydro-precorrin 6 + NAD+ (R05812, EC 1.3.1.106). Catalysed by precorrin-6A/cobalt-precorrin-6A reductase: cobK (JYE49_14630).
10. Cobalt-dihydro-precorrin 6 => Cobalt-precorrin 7. Cobalt-dihydro-precorrin 6 + S-Adenosyl-L-methionine <=> Cobalt-precorrin 7 + S-Adenosyl-L-homocysteine + CO2 (R07774, EC 2.1.1.196). Catalysed by precorrin-6B C5,15-methyltransferase / cobalt-precorrin-6B C5,C15-methyltransferase: cbiE (JYE49_14660).
11. Cobalt-precorrin 7 => Cobalt-precorrin 8. Cobalt-precorrin 7 + S-Adenosyl-L-methionine <=> Cobalt-precorrin 8 + S-Adenosyl-L-homocysteine (R07775, EC 2.1.1.289). Catalysed by precorrin-6B C5,15-methyltransferase / cobalt-precorrin-6B C5,C15-methyltransferase: cbiE.
12. Cobalt-precorrin 8 <=> Cobyrinate (R05814, EC 5.4.99.60). Catalysed by precorrin-8X/cobalt-precorrin-8 methylmutase: JYE49_14640.
13. Cobyrinate => Cob(II)yrinate a,c diamide. Cobyrinate + 2 L-Glutamine + 2 ATP + 2 H2O <=> Cob(II)yrinate a,c diamide + 2 L-Glutamate + 2 ADP + 2 Orthophosphate (R05815, EC 6.3.5.11). Catalysed by cobyrinic acid a,c-diamide synthase: JYE49_14635.

[Cobalamin biosynthesis, cobyrinate a,c-diamide => cobalamin (module M00122, partly present)]
1. Cob(II)yrinate a,c diamide => Adenosyl cobyrinate a,c diamide. Reaction R12184.
2. Adenosyl cobyrinate a,c diamide => Adenosyl cobyrinate hexaamide. Adenosyl cobyrinate a,c diamide + 4 L-Glutamine + 4 ATP + 4 H2O <=> Adenosyl cobyrinate hexaamide + 4 L-Glutamate + 4 Orthophosphate + 4 ADP (R05225, EC 6.3.5.10). Catalysed by adenosylcobyric acid synthase: JYE49_00970.
3. Adenosyl cobyrinate hexaamide => Adenosyl cobinamide. ATP + Adenosyl cobyrinate hexaamide + (R)-1-Aminopropan-2-ol <=> ADP + Orthophosphate + Adenosyl cobinamide (R07302, EC 6.3.1.10). Catalysed by adenosylcobinamide-phosphate synthase: cobD (JYE49_00975).
4. Adenosyl cobinamide => Adenosyl cobinamide phosphate. Adenosyl cobinamide + ATP <=> Adenosyl cobinamide phosphate + ADP (R05221, EC 2.7.1.156). Catalysed by adenosylcobinamide kinase / adenosylcobinamide-phosphate guanylyltransferase: JYE49_00990. Alternatively: Adenosyl cobinamide + GTP <=> Adenosyl cobinamide phosphate + GDP (R06558, EC 2.7.1.156). Catalysed by adenosylcobinamide kinase / adenosylcobinamide-phosphate guanylyltransferase: JYE49_00990.
* Alternative to steps 3-4: Adenosyl cobyrinate hexaamide => Adenosyl cobinamide phosphate. Adenosyl cobyrinate hexaamide + D-1-Aminopropan-2-ol O-phosphate + ATP <=> Adenosyl cobinamide phosphate + ADP + Orthophosphate (R06529, EC 6.3.1.10). Catalysed by adenosylcobinamide-phosphate synthase: cobD.
5. Adenosyl cobinamide phosphate => Adenosine-GDP-cobinamide. Adenosyl cobinamide phosphate + GTP <=> Adenosine-GDP-cobinamide + Diphosphate (R05222, EC 2.7.7.62). Catalysed by adenosylcobinamide kinase / adenosylcobinamide-phosphate guanylyltransferase: JYE49_00990.
6. New starting compound: Dimethylbenzimidazole => N1-(5-Phospho-alpha-D-ribosyl)-5,6-dimethylbenzimidazole. Nicotinate D-ribonucleotide + Dimethylbenzimidazole <=> Nicotinate + N1-(5-Phospho-alpha-D-ribosyl)-5,6-dimethylbenzimidazole + H+ (R04148, EC 2.4.2.21). Catalysed by nicotinate-nucleotide--dimethylbenzimidazole phosphoribosyltransferase: cobT (JYE49_00985).
7. N1-(5-Phospho-alpha-D-ribosyl)-5,6-dimethylbenzimidazole => alpha-Ribazole. N1-(5-Phospho-alpha-D-ribosyl)-5,6-dimethylbenzimidazole + H2O <=> alpha-Ribazole + Orthophosphate (R04594, EC 3.1.3.73). Catalysed by alpha-ribazole phosphatase: JYE49_01005.
8. Adenosine-GDP-cobinamide + alpha-Ribazole => Cobamide coenzyme. Cobamide coenzyme + GMP <=> Adenosine-GDP-cobinamide + alpha-Ribazole (R05223, EC 2.7.8.26). Catalysed by adenosylcobinamide-GDP ribazoletransferase: JYE49_00995.

[Pimeloyl-ACP biosynthesis, BioC-BioH pathway, malonyl-ACP => pimeloyl-ACP (module M00572, partly present)]
1. Malonyl-[acyl-carrier protein] => Malonyl-[acp] methyl ester. Reaction R09543.
2. Malonyl-[acp] methyl ester => 3-Ketoglutaryl-[acp] methyl ester. Malonyl-[acp] methyl ester + Malonyl-[acyl-carrier protein] <=> 3-Ketoglutaryl-[acp] methyl ester + CO2 + Acyl-carrier protein (R10115, EC 2.3.1.179). Catalysed by 3-oxoacyl-[acyl-carrier-protein] synthase II: fabF (JYE49_06160).
3. 3-Ketoglutaryl-[acp] methyl ester => 3-Hydroxyglutaryl-[acp] methyl ester. 3-Ketoglutaryl-[acp] methyl ester + NADPH + H+ <=> 3-Hydroxyglutaryl-[acp] methyl ester + NADP+ (R10116, EC 1.1.1.100). Catalysed by 3-oxoacyl-[acyl-carrier protein] reductase: JYE49_06165, JYE49_10420.
4. 3-Hydroxyglutaryl-[acp] methyl ester => Enoylglutaryl-[acp] methyl ester. 3-Hydroxyglutaryl-[acp] methyl ester <=> Enoylglutaryl-[acp] methyl ester + H2O (R10117, EC 4.2.1.59). Catalysed by 3-hydroxyacyl-[acyl-carrier-protein] dehydratase: JYE49_06150.
5. Enoylglutaryl-[acp] methyl ester => Glutaryl-[acp] methyl ester. Reaction R10118.
6. Glutaryl-[acp] methyl ester => 3-Ketopimeloyl-[acp] methyl ester. Glutaryl-[acp] methyl ester + Malonyl-[acyl-carrier protein] <=> 3-Ketopimeloyl-[acp] methyl ester + CO2 + Acyl-carrier protein (R10119, EC 2.3.1.179). Catalysed by 3-oxoacyl-[acyl-carrier-protein] synthase II: fabF.
7. 3-Ketopimeloyl-[acp] methyl ester => 3-Hydroxypimeloyl-[acp] methyl ester. 3-Ketopimeloyl-[acp] methyl ester + NADPH + H+ <=> 3-Hydroxypimeloyl-[acp] methyl ester + NADP+ (R10120, EC 1.1.1.100). Catalysed by 3-oxoacyl-[acyl-carrier protein] reductase: JYE49_06165, JYE49_10420.
8. 3-Hydroxypimeloyl-[acp] methyl ester => Enoylpimeloyl-[acp] methyl ester. 3-Hydroxypimeloyl-[acp] methyl ester <=> Enoylpimeloyl-[acp] methyl ester + H2O (R10121, EC 4.2.1.59). Catalysed by 3-hydroxyacyl-[acyl-carrier-protein] dehydratase: JYE49_06150.
9. Enoylpimeloyl-[acp] methyl ester => Pimeloyl-[acyl-carrier protein] methyl ester. Reaction R10122.
10. Pimeloyl-[acyl-carrier protein] methyl ester => Pimeloyl-[acyl-carrier protein]. Reaction R09725.

[Cobalamin biosynthesis, aerobic, uroporphyrinogen III => precorrin 2 => cobyrinate a,c-diamide (module M00925, partly present)]
1. Uroporphyrinogen III => Precorrin 2. Reaction R03194.
2. Precorrin 2 => Precorrin 3A. Reaction R03948.
3. Precorrin 3A => Precorrin 3B. Reaction R05217.
4. Precorrin 3B => Precorrin 4. S-Adenosyl-L-methionine + Precorrin 3B <=> S-Adenosyl-L-homocysteine + Precorrin 4 (R05180, EC 2.1.1.131). Catalysed by precorrin-3B C17-methyltransferase / cobalt-factor III methyltransferase: cobJ.
5. Precorrin 4 => Precorrin 5. S-Adenosyl-L-methionine + Precorrin 4 <=> S-Adenosyl-L-homocysteine + Precorrin 5 (R05181, EC 2.1.1.133). Catalysed by precorrin-4/cobalt-precorrin-4 C11-methyltransferase: cobM.
6. Precorrin 5 => Precorrin 6X. Reaction R05219.
7. Precorrin 6X => Precorrin 6Y. Precorrin 6Y + NADP+ <=> Precorrin 6X + NADPH + H+ (R05150, EC 1.3.1.54). Catalysed by precorrin-6A/cobalt-precorrin-6A reductase: cobK.
8. Precorrin 6Y => Precorrin 8X. 2 S-Adenosyl-L-methionine + Precorrin 6Y <=> 2 S-Adenosyl-L-homocysteine + Precorrin 8X + CO2 (R05149, EC 2.1.1.132). Catalysed by precorrin-6B C5,15-methyltransferase / cobalt-precorrin-6B C5,C15-methyltransferase: cbiE.
9. Precorrin 8X <=> Hydrogenobyrinate (R05177, EC 5.4.99.61). Catalysed by precorrin-8X/cobalt-precorrin-8 methylmutase: JYE49_14640.
10. Hydrogenobyrinate => Hydrogenobyrinate a,c diamide. Hydrogenobyrinate + 2 L-Glutamine + 2 ATP + 2 H2O <=> Hydrogenobyrinate a,c diamide + 2 Orthophosphate + 2 L-Glutamate + 2 ADP (R05224, EC 6.3.5.9). Catalysed by cobyrinic acid a,c-diamide synthase: JYE49_14635.
11. Hydrogenobyrinate a,c diamide => Cob(II)yrinate a,c diamide. Reaction R05227.

[Thiamine biosynthesis, prokaryotes, AIR (+ DXP/tyrosine) => TMP/TPP (module M00127, partly present)]
1. Sulfur-carrier protein => Adenylyl-[sulfur-carrier protein]. Reaction R07459.
2. Adenylyl-[sulfur-carrier protein] => Thiocarboxy-[sulfur-carrier protein]. [Enzyme]-S-sulfanylcysteine + Adenylyl-[sulfur-carrier protein] + Reduced acceptor <=> AMP + Thiocarboxy-[sulfur-carrier protein] + [Enzyme]-cysteine + Acceptor (R07461, EC 2.8.1.4). Catalysed by tRNA uracil 4-sulfurtransferase: thiI (JYE49_05940).
3. New starting compound: L-Tyrosine => Iminoglycine. L-Tyrosine + S-Adenosyl-L-methionine + Reduced acceptor <=> Iminoglycine + 4-Cresol + 5'-Deoxyadenosine + L-Methionine + Acceptor (R10246, EC 4.1.99.19). Catalysed by 2-iminoacetate synthase: hydG (JYE49_11410).
4. 1-Deoxy-D-xylulose 5-phosphate + Iminoglycine + Thiocarboxy-[sulfur-carrier protein] => 2-[(2R,5Z)-2-Carboxy-4-methylthiazol-5(2H)-ylidene]ethyl phosphate. Reaction R10247.
5. 2-[(2R,5Z)-2-Carboxy-4-methylthiazol-5(2H)-ylidene]ethyl phosphate => 2-(2-Carboxy-4-methylthiazol-5-yl)ethyl phosphate. Reaction R09977.
6. New starting compound: Aminoimidazole ribotide => 4-Amino-2-methyl-5-(phosphooxymethyl)pyrimidine. Aminoimidazole ribotide + S-Adenosyl-L-methionine <=> 4-Amino-2-methyl-5-(phosphooxymethyl)pyrimidine + 5'-Deoxyadenosine + L-Methionine + Formate + CO (R03472, EC 4.1.99.17). Catalysed by phosphomethylpyrimidine synthase: thiC (JYE49_02230).
7. 4-Amino-2-methyl-5-(phosphooxymethyl)pyrimidine => 4-Amino-5-hydroxymethyl-2-methylpyrimidine diphosphate. ATP + 4-Amino-2-methyl-5-(phosphooxymethyl)pyrimidine <=> ADP + 4-Amino-5-hydroxymethyl-2-methylpyrimidine diphosphate (R04509, EC 2.7.4.7). Catalysed by hydroxymethylpyrimidine/phosphomethylpyrimidine kinase: thiD (JYE49_02225).
8. 4-Amino-5-hydroxymethyl-2-methylpyrimidine diphosphate + 2-(2-Carboxy-4-methylthiazol-5-yl)ethyl phosphate => Thiamin monophosphate. 4-Amino-5-hydroxymethyl-2-methylpyrimidine diphosphate + 2-(2-Carboxy-4-methylthiazol-5-yl)ethyl phosphate <=> Thiamin monophosphate + Diphosphate + CO2 (R10712, EC 2.5.1.3). Catalysed by thiamine-phosphate pyrophosphorylase: thiE (JYE49_02220).
9. Thiamin monophosphate => Thiamin diphosphate. Reaction R00617.

[Adenine ribonucleotide biosynthesis, IMP => ADP,ATP (module M00049, partly present)]
1. IMP => N6-(1,2-Dicarboxyethyl)-AMP. GTP + IMP + L-Aspartate <=> GDP + Orthophosphate + N6-(1,2-Dicarboxyethyl)-AMP (R01135, EC 6.3.4.4). Catalysed by adenylosuccinate synthase: JYE49_01490, JYE49_11940.
2. N6-(1,2-Dicarboxyethyl)-AMP => AMP. N6-(1,2-Dicarboxyethyl)-AMP <=> Fumarate + AMP (R01083, EC 4.3.2.2). Catalysed by adenylosuccinate lyase: JYE49_01495.
3. AMP => ADP. ATP + AMP <=> 2 ADP (R00127, EC 2.7.4.3). Catalysed by adenylate kinase: JYE49_08285.
4. ADP => ATP. Reaction R00331.

[Pyrimidine ribonucleotide biosynthesis, UMP => UDP/UTP,CDP/CTP (module M00052, partly present)]
1. UMP <=> UDP. ATP + UMP <=> ADP + UDP (R00158, EC 2.7.4.22). Catalysed by uridylate kinase: JYE49_00515.
2. UDP <=> UTP. Reaction R00156.
3. UTP => CTP. ATP + UTP + Ammonia <=> ADP + Orthophosphate + CTP (R00571, EC 6.3.4.2). Catalysed by CTP synthase: JYE49_00075. Alternatively: ATP + UTP + L-Glutamine + H2O <=> ADP + Orthophosphate + CTP + L-Glutamate (R00573, EC 6.3.4.2). Catalysed by CTP synthase: JYE49_00075.
4. CTP <=> CDP. Reaction R00570.

[Further reactions]
* L-Glutamate => L-Glutamyl-tRNA(Glu). tRNA(Glu) + L-Glutamate + ATP <=> L-Glutamyl-tRNA(Glu) + Diphosphate + AMP (R05578, EC 6.1.1.17). Catalysed by glutamyl-tRNA synthetase: JYE49_00605.
* Riboflavin => FMN. ATP + Riboflavin <=> ADP + FMN (R00549, EC 2.7.1.26). Catalysed by riboflavin kinase / FMN adenylyltransferase: JYE49_03800.
* FMN => FAD. ATP + FMN <=> Diphosphate + FAD (R00161, EC 2.7.7.2). Catalysed by riboflavin kinase / FMN adenylyltransferase: JYE49_03800.
* 2,5-Diamino-6-(5-phospho-D-ribosylamino)pyrimidin-4(3H)-one => 2,5-Diamino-6-(5-phospho-D-ribitylamino)pyrimidin-4(3H)-one. 2,5-Diamino-6-(5-phospho-D-ribosylamino)pyrimidin-4(3H)-one + NADH + H+ <=> 2,5-Diamino-6-(5-phospho-D-ribitylamino)pyrimidin-4(3H)-one + NAD+ (R09375, EC 1.1.1.302). Catalysed by 2,5-diamino-6-(ribosylamino)-4(3H)-pyrimidinone 5'-phosphate reductase: JYE49_08780.
* 2,5-Diamino-6-(5-phospho-D-ribosylamino)pyrimidin-4(3H)-one => 2,5-Diamino-6-(5-phospho-D-ribitylamino)pyrimidin-4(3H)-one. 2,5-Diamino-6-(5-phospho-D-ribosylamino)pyrimidin-4(3H)-one + NADPH + H+ <=> 2,5-Diamino-6-(5-phospho-D-ribitylamino)pyrimidin-4(3H)-one + NADP+ (R09376, EC 1.1.1.302). Catalysed by 2,5-diamino-6-(ribosylamino)-4(3H)-pyrimidinone 5'-phosphate reductase: JYE49_08780.
* L-Formylkynurenine => L-Kynurenine. L-Formylkynurenine + H2O <=> Formate + L-Kynurenine (R01959, EC 3.5.1.9). Catalysed by arylformamidase: JYE49_11880.
* Nicotinate D-ribonucleotide => Deamino-NAD+. ATP + Nicotinate D-ribonucleotide <=> Diphosphate + Deamino-NAD+ (R03005, EC 2.7.7.18). Catalysed by nicotinate-nucleotide adenylyltransferase: yqeK (JYE49_05320).
* Deamino-NAD+ => NAD+. ATP + Deamino-NAD+ + Ammonia <=> AMP + Diphosphate + NAD+ (R00189, EC 6.3.1.5). Catalysed by NAD+ synthase: nadE (JYE49_02125).
* Deamino-NAD+ => NAD+. ATP + Deamino-NAD+ + L-Glutamine + H2O <=> AMP + Diphosphate + NAD+ + L-Glutamate (R00257, EC 6.3.5.1). Catalysed by NAD+ synthase (glutamine-hydrolysing): JYE49_00770.
* D-Fructose 6-phosphate => D-Mannose 6-phosphate. D-Mannose 6-phosphate <=> D-Fructose 6-phosphate (R00772, EC 5.3.1.8). Catalysed by mannose-6-phosphate isomerase: JYE49_09080, JYE49_10370.
* Dihydropteroate => Dihydrofolate. ATP + Dihydropteroate + L-Glutamate <=> ADP + Orthophosphate + Dihydrofolate (R02237, EC 6.3.2.12, 6.3.2.17). Catalysed by dihydrofolate synthase / folylpolyglutamate synthase: JYE49_03510.
* UDP-glucose => UDP-glucuronate. UDP-glucose + H2O + 2 NAD+ <=> UDP-glucuronate + 2 NADH + 2 H+ (R00286, EC 1.1.1.22). Catalysed by UDPglucose 6-dehydrogenase: JYE49_05620.
* beta-D-Glucuronoside => D-Glucuronate. H2O + beta-D-Glucuronoside <=> D-Glucuronate + Alcohol (R01478, EC 3.2.1.31). Catalysed by beta-glucuronidase: uidA (JYE49_00390).
* D-Glucuronate => L-Gulonate. L-Gulonate + NADP+ <=> D-Glucuronate + NADPH + H+ (R01481, EC 1.1.1.2). Catalysed by alcohol dehydrogenase (NADP+): JYE49_08645.
* 2-Oxo-3-hydroxy-4-phosphobutanoate <=> O-Phospho-4-hydroxy-L-threonine. O-Phospho-4-hydroxy-L-threonine + 2-Oxoglutarate <=> 2-Oxo-3-hydroxy-4-phosphobutanoate + L-Glutamate (R05085, EC 2.6.1.52). Catalysed by phosphoserine aminotransferase: serC (JYE49_06255).
* 2-Dehydropantoate => (R)-Pantoate. (R)-Pantoate + NADP+ <=> 2-Dehydropantoate + NADPH + H+ (R02472, EC 1.1.1.169). Catalysed by 2-dehydropantoate 2-reductase: JYE49_13500.
* D-4'-Phosphopantothenate => (R)-4'-Phosphopantothenoyl-L-cysteine. CTP + D-4'-Phosphopantothenate + L-Cysteine <=> CMP + Diphosphate + (R)-4'-Phosphopantothenoyl-L-cysteine (R04231, EC 6.3.2.5). Catalysed by phosphopantothenoylcysteine decarboxylase / phosphopantothenate---cysteine ligase: coaBC (JYE49_05330).
* (R)-4'-Phosphopantothenoyl-L-cysteine => Pantetheine 4'-phosphate. (R)-4'-Phosphopantothenoyl-L-cysteine <=> Pantetheine 4'-phosphate + CO2 (R03269, EC 4.1.1.36). Catalysed by phosphopantothenoylcysteine decarboxylase / phosphopantothenate---cysteine ligase: coaBC.
* Pantetheine 4'-phosphate => Dephospho-CoA. ATP + Pantetheine 4'-phosphate <=> Diphosphate + Dephospho-CoA (R03035, EC 2.7.7.3). Catalysed by pantetheine-phosphate adenylyltransferase: coaD (JYE49_04885).
* Thiamine => Thiamin diphosphate. ATP + Thiamine <=> AMP + Thiamin diphosphate (R00619, EC 2.7.6.2). Catalysed by thiamine pyrophosphokinase: JYE49_01140.
* Dethiobiotin => Biotin. Dethiobiotin + Sulfur donor + 2 S-Adenosyl-L-methionine + 2 e- + 2 H+ <=> Biotin + 2 L-Methionine + 2 5'-Deoxyadenosine (R01078, EC 2.8.1.6). Catalysed by biotin synthase: hydE (JYE49_11405).
* (2R)-O-Phospho-3-sulfolactate => (2R)-3-Sulfolactate. (2R)-O-Phospho-3-sulfolactate + H2O <=> (2R)-3-Sulfolactate + Orthophosphate (R05789, EC 3.1.3.71). Catalysed by 2-phosphosulfolactate phosphatase: JYE49_02095.
* L-Valine <=> 3-Methyl-2-oxobutanoic acid. L-Valine + 2-Oxoglutarate <=> 3-Methyl-2-oxobutanoic acid + L-Glutamate (R01214, EC 2.6.1.42). Catalysed by branched-chain amino acid aminotransferase: JYE49_03460.
* Pantothenate => D-4'-Phosphopantothenate. ATP + Pantothenate <=> ADP + D-4'-Phosphopantothenate (R03018, EC 2.7.1.33). Catalysed by type III pantothenate kinase: JYE49_11905.
* (R)-2-Hydroxybutane-1,2,4-tricarboxylate <=> Homoisocitrate (R09720, EC 4.2.1.114). Catalysed by methanogen homoaconitase small subunit: JYE49_11640.
* (R)-(Homo)2-citrate <=> (-)-threo-Iso(homo)2-citrate (R10391, EC 4.2.1.114). Catalysed by methanogen homoaconitase small subunit: JYE49_11640.
* (R)-(Homo)3-citrate <=> (-)-threo-Iso(homo)3-citrate (R10394, EC 4.2.1.114). Catalysed by methanogen homoaconitase small subunit: JYE49_11640.
* Phylloquinone => Phylloquinol. Phylloquinone + NADH + H+ <=> Phylloquinol + NAD+ (R03816, EC 1.6.5.2). Catalysed by NAD(P)H dehydrogenase (quinone): JYE49_08480.
* 4-Methyl-5-(2-phosphooxyethyl)thiazole + 4-Amino-5-hydroxymethyl-2-methylpyrimidine diphosphate => Thiamin monophosphate. 4-Amino-5-hydroxymethyl-2-methylpyrimidine diphosphate + 4-Methyl-5-(2-phosphooxyethyl)thiazole <=> Diphosphate + Thiamin monophosphate (R03223, EC 2.5.1.3). Catalysed by thiamine-phosphate pyrophosphorylase: thiE.
* Menaquinone => Menaquinol. Menaquinone + H+ + NADH <=> Menaquinol + NAD+ (R02964, EC 1.6.5.2). Catalysed by NAD(P)H dehydrogenase (quinone): JYE49_08480.
* NAD+ => NADP+. ATP + NAD+ <=> ADP + NADP+ (R00104, EC 2.7.1.23). Catalysed by NAD+ kinase: JYE49_04355.
* Tetrahydrofolate <=> THF-L-glutamate. ATP + Tetrahydrofolate + L-Glutamate <=> ADP + Orthophosphate + THF-L-glutamate (R00942, EC 6.3.2.17). Catalysed by dihydrofolate synthase / folylpolyglutamate synthase: JYE49_03510.
* UDP-glucuronate <=> UDP-D-galacturonate (R01385, EC 5.1.3.6). Catalysed by UDP-glucuronate 4-epimerase: JYE49_05780.
* 4-Amino-5-hydroxymethyl-2-methylpyrimidine => 4-Amino-2-methyl-5-(phosphooxymethyl)pyrimidine. ATP + 4-Amino-5-hydroxymethyl-2-methylpyrimidine <=> ADP + 4-Amino-2-methyl-5-(phosphooxymethyl)pyrimidine (R03471, EC 2.7.1.49). Catalysed by hydroxymethylpyrimidine/phosphomethylpyrimidine kinase: thiD.
* 5-(2-Hydroxyethyl)-4-methylthiazole => 4-Methyl-5-(2-phosphooxyethyl)thiazole. ATP + 5-(2-Hydroxyethyl)-4-methylthiazole <=> ADP + 4-Methyl-5-(2-phosphooxyethyl)thiazole (R04448, EC 2.7.1.50). Catalysed by hydroxyethylthiazole kinase: thiM (JYE49_02215).
* L-Methionine => S-Adenosyl-L-methionine. Orthophosphate + Diphosphate + S-Adenosyl-L-methionine <=> ATP + L-Methionine + H2O (R00177, EC 2.5.1.6). Catalysed by S-adenosylmethionine synthetase: JYE49_13040.
* Nicotinate => Nicotinate D-ribonucleotide. Nicotinate D-ribonucleotide + Diphosphate + ADP + Orthophosphate <=> Nicotinate + 5-Phospho-alpha-D-ribose 1-diphosphate + ATP + H2O + H+ (R01724, EC 6.3.4.21). Catalysed by nicotinate phosphoribosyltransferase: pncB (JYE49_02130).
* L-Cysteine => [Enzyme]-S-sulfanylcysteine. [Enzyme]-cysteine + L-Cysteine <=> [Enzyme]-S-sulfanylcysteine + L-Alanine (R07460, EC 2.8.1.7). Catalysed by cysteine desulfurase: JYE49_00050, nifS (JYE49_04055), JYE49_05945.
* THF-polyglutamate <=> THF-polyglutamate. ATP + THF-polyglutamate(n) + L-Glutamate <=> ADP + Orthophosphate + THF-polyglutamate(n+1) (R04241, EC 6.3.2.17). Catalysed by dihydrofolate synthase / folylpolyglutamate synthase: JYE49_03510.

[Modules complete in this genome]
* De novo pyrimidine biosynthesis, glutamine (+ PRPP) => UMP (M00051)
* C1-unit interconversion, prokaryotes (M00140)
